Pathway: Microbial metabolism in diverse environments - Borrelia nietonii
KEGG pathway bny01120
Organism: Borrelia nietonii (Prokaryotes > Bacteria > Spirochaetota > Borrelia)
Genes are placed on KEGG's reference pathway by orthology. The organism may not use every step.
Class: Pathway map

Pentose phosphate pathway, oxidative phase, glucose-6P => ribulose-5P (module M00006, complete in this genome):
Step 1: beta-D-Glucose 6-phosphate <=> D-Glucono-1,5-lactone 6-phosphate. beta-D-Glucose 6-phosphate + NADP+ <=> D-Glucono-1,5-lactone 6-phosphate + NADPH + H+ (R02736, EC 1.1.1.363, 1.1.1.49). Catalysed by glucose-6-phosphate 1-dehydrogenase: bhYOR_000641. Alternatively: beta-D-Glucose 6-phosphate + NAD+ <=> D-Glucono-1,5-lactone 6-phosphate + NADH + H+ (R10907, EC 1.1.1.363). Catalysed by glucose-6-phosphate 1-dehydrogenase: bhYOR_000641.
Step 2: D-Glucono-1,5-lactone 6-phosphate <=> 6-Phospho-D-gluconate. D-Glucono-1,5-lactone 6-phosphate + H2O <=> 6-Phospho-D-gluconate (R02035, EC 3.1.1.31). Catalysed by 6-phosphogluconolactonase: bhYOR_000217.
Step 3: 6-Phospho-D-gluconate <=> D-Ribulose 5-phosphate. 6-Phospho-D-gluconate + NADP+ <=> D-Ribulose 5-phosphate + CO2 + NADPH + H+ (R01528, EC 1.1.1.44). Catalysed by 6-phosphogluconate dehydrogenase: gnd (bhYOR_000562). Alternatively: 6-Phospho-D-gluconate + NAD+ <=> D-Ribulose 5-phosphate + CO2 + NADH + H+ (R10221, EC 1.1.1.343). Catalysed by 6-phosphogluconate dehydrogenase: gnd.

Phosphate acetyltransferase-acetate kinase pathway, acetyl-CoA => acetate (module M00579, complete in this genome):
Step 1: Acetyl-CoA <=> Acetyl phosphate. Acetyl-CoA + Orthophosphate <=> CoA + Acetyl phosphate (R00230, EC 2.3.1.8). Catalysed by phosphate acetyltransferase: pta (bhYOR_000588).
Step 2: Acetyl phosphate <=> Acetate. ATP + Acetate <=> ADP + Acetyl phosphate (R00315, EC 2.7.2.1). Catalysed by acetate kinase: bhYOR_000626.

Pentose phosphate pathway (Pentose phosphate cycle) (module M00004, partly present):
Step 1: beta-D-Glucose 6-phosphate <=> D-Glucono-1,5-lactone 6-phosphate. Reaction R02736 (bhYOR_000641), as in step 1 of module M00006. Alternatively: Reaction R10907 (bhYOR_000641), as in step 1 of module M00006.
Step 2: D-Glucono-1,5-lactone 6-phosphate <=> 6-Phospho-D-gluconate. Reaction R02035 (bhYOR_000217), as in step 2 of module M00006.
Step 3: 6-Phospho-D-gluconate <=> D-Ribulose 5-phosphate. Reaction R01528 (gnd), as in step 3 of module M00006. Alternatively: Reaction R10221 (gnd), as in step 3 of module M00006.
Step 4: D-Ribulose 5-phosphate <=> D-Xylulose 5-phosphate. Reaction R01529. No gene is listed for this step.
Step 5: From the product of step 3: D-Ribulose 5-phosphate <=> D-Ribose 5-phosphate. D-Ribose 5-phosphate <=> D-Ribulose 5-phosphate (R01056, EC 5.3.1.6). Catalysed by ribose 5-phosphate isomerase A: rpiA (bhYOR_000661).
Step 6: D-Ribose 5-phosphate + D-Xylulose 5-phosphate <=> Sedoheptulose 7-phosphate + D-Glyceraldehyde 3-phosphate. Reaction R01641. No gene is listed for this step.
Step 7: Sedoheptulose 7-phosphate + D-Glyceraldehyde 3-phosphate <=> D-Erythrose 4-phosphate + D-Fructose 6-phosphate. Reaction R08575. No gene is listed for this step.
Step 8: D-Erythrose 4-phosphate + D-Xylulose 5-phosphate <=> D-Fructose 6-phosphate + D-Glyceraldehyde 3-phosphate. Reaction R01067. No gene is listed for this step.
Step 9: D-Fructose 6-phosphate <=> alpha-D-Glucose 6-phosphate. alpha-D-Glucose 6-phosphate <=> D-Fructose 6-phosphate (R13199, EC 5.3.1.9). Catalysed by glucose-6-phosphate isomerase: bhYOR_000737.
Step 10: alpha-D-Glucose 6-phosphate <=> beta-D-Glucose 6-phosphate (R02739, EC 5.3.1.9). Catalysed by glucose-6-phosphate isomerase: bhYOR_000737.

Formaldehyde assimilation, ribulose monophosphate pathway (module M00345, partly present):
Step 1: D-Ribulose 5-phosphate + Formaldehyde <=> D-arabino-Hex-3-ulose 6-phosphate. Reaction R05338. No gene is listed for this step.
Step 2: D-arabino-Hex-3-ulose 6-phosphate <=> D-Fructose 6-phosphate. Reaction R05339. No gene is listed for this step.
Step 3: D-Fructose 6-phosphate <=> D-Fructose 1,6-bisphosphate. ATP + D-Fructose 6-phosphate <=> ADP + D-Fructose 1,6-bisphosphate (R00756, EC 2.7.1.11). Catalysed by 6-phosphofructokinase 1: bhYOR_000734.
Step 4: D-Fructose 1,6-bisphosphate <=> D-Glyceraldehyde 3-phosphate. D-Fructose 1,6-bisphosphate <=> Glycerone phosphate + D-Glyceraldehyde 3-phosphate (R01068, EC 4.1.2.13). Catalysed by fructose-bisphosphate aldolase, class II: fbaA (bhYOR_000441).

Further reactions:
  Acetoacetyl-CoA <=> Acetyl-CoA. 2 Acetyl-CoA <=> CoA + Acetoacetyl-CoA (R00238, EC 2.3.1.9). Catalysed by acetyl-CoA C-acetyltransferase: bhYOR_000107.
  3-Phospho-D-glycerate <=> 3-Phospho-D-glyceroyl phosphate. ATP + 3-Phospho-D-glycerate <=> ADP + 3-Phospho-D-glyceroyl phosphate (R01512, EC 2.7.2.3). Catalysed by phosphoglycerate kinase: bhYOR_000055.
  3-Phospho-D-glyceroyl phosphate <=> D-Glyceraldehyde 3-phosphate. D-Glyceraldehyde 3-phosphate + Orthophosphate + NAD+ <=> 3-Phospho-D-glyceroyl phosphate + NADH + H+ (R01061, EC 1.2.1.12). Catalysed by glyceraldehyde 3-phosphate dehydrogenase (phosphorylating): gap (bhYOR_000056).
  D-Glyceraldehyde 3-phosphate <=> Glycerone phosphate (R01015, EC 5.3.1.1). Catalysed by triosephosphate isomerase (TIM): bhYOR_000054.
  D-Erythrose 4-phosphate + Glycerone phosphate <=> Sedoheptulose 1,7-bisphosphate. Sedoheptulose 1,7-bisphosphate <=> Glycerone phosphate + D-Erythrose 4-phosphate (R01829, EC 4.1.2.13). Catalysed by fructose-bisphosphate aldolase, class II: fbaA.
  Glycine <=> L-Serine. 5,10-Methylenetetrahydrofolate + Glycine + H2O <=> Tetrahydrofolate + L-Serine (R00945, EC 2.1.2.1). Catalysed by glycine hydroxymethyltransferase: bhYOR_000600.
  2-Phospho-D-glycerate <=> Phosphoenolpyruvate. 2-Phospho-D-glycerate <=> Phosphoenolpyruvate + H2O (R00658, EC 4.2.1.11). Catalysed by enolase 1/2/3: eno (bhYOR_000331).
  10-Formyltetrahydrofolate <=> 5,10-Methenyltetrahydrofolate. 5,10-Methenyltetrahydrofolate + H2O <=> 10-Formyltetrahydrofolate + H+ (R01655, EC 3.5.4.9). Catalysed by methylenetetrahydrofolate dehydrogenase (NADP+) / methenyltetrahydrofolate cyclohydrolase: bhYOR_000026.
  5,10-Methenyltetrahydrofolate <=> 5,10-Methylenetetrahydrofolate. 5,10-Methylenetetrahydrofolate + NADP+ <=> 5,10-Methenyltetrahydrofolate + NADPH (R01220, EC 1.5.1.5). Catalysed by methylenetetrahydrofolate dehydrogenase (NADP+) / methenyltetrahydrofolate cyclohydrolase: bhYOR_000026.
  Pyruvate <=> Phosphoenolpyruvate. ATP + Pyruvate <=> ADP + Phosphoenolpyruvate (R00200, EC 2.7.1.40). Catalysed by pyruvate kinase: pyk (bhYOR_000342).
  L-Glutamate <=> L-Glutamyl-tRNA(Glu). tRNA(Glu) + L-Glutamate + ATP <=> L-Glutamyl-tRNA(Glu) + Diphosphate + AMP (R05578, EC 6.1.1.17). Catalysed by glutamyl-tRNA synthetase: bhYOR_000363.
  D-Fructose 6-phosphate <=> D-Fructose 1,6-bisphosphate. Diphosphate + D-Fructose 6-phosphate <=> Orthophosphate + D-Fructose 1,6-bisphosphate (R00764, EC 2.7.1.90). Catalysed by diphosphate-dependent phosphofructokinase: bhYOR_000020.
  D-Ribose 5-phosphate <=> 5-Phospho-alpha-D-ribose 1-diphosphate. ATP + D-Ribose 5-phosphate <=> AMP + 5-Phospho-alpha-D-ribose 1-diphosphate (R01049, EC 2.7.6.1). Catalysed by ribose-phosphate pyrophosphokinase: bhYOR_000545.
  L-Serine <=> 5,10-Methylenetetrahydromethanopterin. L-Serine + 5,6,7,8-Tetrahydromethanopterin <=> 5,10-Methylenetetrahydromethanopterin + Glycine + H2O (R09099, EC 2.1.2.1). Catalysed by glycine hydroxymethyltransferase: bhYOR_000600.
  2-Phospho-D-glycerate <=> 3-Phospho-D-glycerate (R01518, EC 5.4.2.11). Catalysed by 2,3-bisphosphoglycerate-dependent phosphoglycerate mutase: gpmA (bhYOR_000662).
  alpha-D-Glucose 6-phosphate <=> beta-D-Fructose 6-phosphate (R02740, EC 5.3.1.9). Catalysed by glucose-6-phosphate isomerase: bhYOR_000737.
  3'-Phosphoadenylyl sulfate <=> Adenylyl sulfate. 3'-Phosphoadenylyl sulfate + H2O <=> Adenylyl sulfate + Orthophosphate (R00508, EC 3.1.3.7). Catalysed by bifunctional oligoribonuclease and PAP phosphatase NrnA: bhYOR_000622.
  Carbamoyl phosphate <=> Ammonia + CO2. ATP + Ammonia + HCO3- <=> ADP + Carbamoyl phosphate + H2O (R00150, EC 2.7.2.2). Catalysed by carbamate kinase: arcC (bhYOR_000860).
  D-Glucose 1-phosphate <=> UDP-glucose. UTP + D-Glucose 1-phosphate <=> Diphosphate + UDP-glucose (R00289, EC 2.7.7.9). Catalysed by UTP--glucose-1-phosphate uridylyltransferase: bhYOR_000201, bhYOR_000867.
  D-Fructose 1-phosphate <=> Glycerone phosphate. D-Fructose 1-phosphate <=> Glycerone phosphate + D-Glyceraldehyde (R02568, EC 4.1.2.13). Catalysed by fructose-bisphosphate aldolase, class II: fbaA.
  D-Glucose 1-phosphate <=> alpha-D-Glucose 6-phosphate (R00959, EC 5.4.2.2). Catalysed by phosphoglucomutase: bhYOR_000004, bhYOR_000866.
  Benzoyl phosphate <=> Benzoate. Benzoyl phosphate + H2O <=> Benzoate + Orthophosphate (R01421, EC 3.6.1.7). Catalysed by acylphosphatase: bhYOR_001290.
  (S)-Lactate <=> Pyruvate. (S)-Lactate + NAD+ <=> Pyruvate + NADH + H+ (R00703, EC 1.1.1.27). Catalysed by L-lactate dehydrogenase: bhYOR_000085.
  N-Succinyl-LL-2,6-diaminoheptanedioate <=> LL-2,6-Diaminoheptanedioate. N-Succinyl-LL-2,6-diaminoheptanedioate + H2O <=> Succinate + LL-2,6-Diaminoheptanedioate (R02734, EC 3.5.1.18). Catalysed by succinyl-diaminopimelate desuccinylase: bhYOR_000572.
  D-Fructose <=> D-Fructose 1-phosphate. Protein N(pi)-phospho-L-histidine + D-Fructose <=> Protein histidine + D-Fructose 1-phosphate (R03232, EC 2.7.1.202). Catalysed by fructose PTS system EIIBC or EIIC component: bhYOR_000399, bhYOR_000634.

Modules complete in this genome:
  Pentose phosphate pathway, oxidative phase, glucose-6P => ribulose-5P (M00006)
  Phosphate acetyltransferase-acetate kinase pathway, acetyl-CoA => acetate (M00579)
